One subsystem of OptFlux repository model iLB1027_lipid, a genome-scale metabolic model of an organism that the file does not name: 1 reaction and 3 genes.
The model file names no subsystems; reactions are grouped by the subsystem or pathway that their identifiers have in BiGG, VMH, KEGG or MetaCyc, so a group may be only a fragment of its pathway.

1. 2-aminoadipate transaminase, EC 2.6.1.39
   2-Oxoglutarate + L-2-Aminoadipate -> 2-Oxoadipate + L-Glutamate  (cytoplasm)
   Genes: (G_303368 or G_301554) or G_309645

Genes: G_303368, G_301554, G_309645

Subsystem: Lysine metabolism